Tropane, piperidine and pyridine alkaloid biosynthesis in Bacillus subtilis subsp. subtilis str. RO-NN-1
Subsystem of Path2Models BMID000000141547, a genome-scale metabolic model of Bacillus subtilis subsp. subtilis str. RO-NN-1. It holds 2 reactions and 3 genes.
The model assigns no subsystems; reactions are grouped by the KEGG pathway of their KEGG reaction, so a group may be only a fragment of its pathway. Arrows are two-way because the pipeline did not curate directions.

- 2-oxoglutarate + L-phenylalanine ⇌ keto-phenylpyruvate + L-glutamate in the intracellular. L-Phenylalanine:2-oxoglutarate aminotransferase (EC 2.6.1.1, 2.6.1.24, 2.6.1.42, 2.6.1.5, 2.6.1.57, 2.6.1.58, 2.6.1.60, 2.6.1.7, 2.6.1.9), encoded by I33_2322 or I33_1085 or I33_2297.
- pyruvate + L-phenylalanine ⇌ keto-phenylpyruvate + L-alanine zwitterion in the intracellular. L-phenylalanine:pyruvate aminotransferase (EC 2.6.1.58), encoded by I33_1085 or I33_2297 or I33_2322.